One subsystem of Gut microbiome atlas model msp_0924, a genome-scale metabolic model of Methanobrevibacter smithii 2 (metagenomic species pangenome msp_0924): 3 reactions.
The model file names no subsystems; reactions are grouped by the subsystem or pathway that their identifiers have in BiGG, VMH, KEGG or MetaCyc, so a group may be only a fragment of its pathway.

1. phenylacrylic acid decarboxylase, EC 4.1.1.-
   H+ + 4-Coumarate → CO2 + 4-Vinylphenol  (cytosol)

2. rxn02415, EC 4.1.1.-
   H+ + Caffeate → CO2 + 3,4-Dihydroxystyrene  (cytosol)

3. beta-D-Glucosyl-2-coumarinate glucohydrolase, EC 3.2.1.21
   H2O + beta-D-Glucosyl-2-coumarinate → D-Glucose + 2-Coumarinate  (cytosol)

Subsystem: Phenylpropanoid biosynthesis